One subsystem of reduced_model_S26 (LewisLabUCSD/iCHO3K), a genome-scale metabolic model of an organism or community that the file does not name: 45 reactions and 61 genes.

- (galnac)1 (glcnac)1 (man)1 (ser/thr)1-Phosphate [endoplasmic reticulum] => (galnac)1 (glcnac)1 (man)1 (ser/thr)1-Phosphate [Golgi apparatus]. pcorem3 transport, encoded by Sar1b or (Sar1a and Sec13 and Sec31a) or (Sec31b and Sec23a) or (Sec23b and Sec24c) or Sec24a or Sec24b or Sec24d.
- (galnac)1 (glcnac)1 (man)1 (ser/thr)1-Phosphate + cdp-ribitol => rbtlpgalnmser + CDP in the Golgi apparatus. protein-O-mannose CDP-ribitoltransferase, encoded by Fktn.
- cdp-ribitol + rbtlpgalnmser => CDP + rbtlprbtlpgalnmser in the Golgi apparatus. protein-O-mannose CDP-ribitoltransferase, encoded by LOC113837384.
- udp-d-xylose + rbtlprbtlpgalnmser => udp c9h11n2o12p2 + xylrbtlprbtlpgalnmser in the Golgi apparatus. UDP-D-Xylose:Ribitol-5-Phosphate Beta1,4-Xylosyltransferase, encoded by Rxylt1.
- udp-n-acetyl-d-glucosamine + xylrbtlprbtlpgalnmser => udp c9h11n2o12p2 + nxylrbtlprbtlpgalnmser in the Golgi apparatus. UDP-GlcNAc:BetaGal Beta-1,3-N-Acetylglucosaminyltransferase, encoded by B3gnt2 or B3gnt4 or B3gnt3.
- nxylrbtlprbtlpgalnmser + udp-d-xylose => udp c9h11n2o12p2 + alpha dystroglycan in the Golgi apparatus. LARGE Xylosyl- And Glucuronyltransferase, encoded by Large1 or Large2.
- d-galactosyl-n-acylsphingosine + 3'-phosphoadenosine 5'-phosphosulfate; (2r,3s,4r,5r)-5-(6-amino-9h-purin-9-yl)-4-hydroxy-2-({[(sulfonatooxy)phosphinato]oxy}methyl)oxolan-3-yl phosphate => H+ + sulfatide galactocerebroside + adenosine 3',5'-bismonophosphate in the lysosome. Galactosylceramide Sulfotransferase, encoded by Gal3st1.
- h2o + d-galactosyl-n-acylsphingosine => d-glucose + n-acylsphingosine in the lysosome. Galactosylceramidase, encoded by Galc.
- cmp-n-acetylneuraminate + gibberellin a1(1-) => H+ + cmp c9h12n3o8p + gm1b in the cytosol. Beta-Galactoside Alpha-2, 3-Sialyltransferase, encoded by LOC113830741 or St3gal4 or St3gal2.
- cmp-n-acetylneuraminate + gm1b => H+ + cmp c9h12n3o8p + n-acetylneuraminosyl-d-galactosyl-n-acetyl-d-galactosaminyl-(n-acetylneuraminosyl)-d-galactosyl-d-glucosylceramide dianion in the cytosol. HMR 0823, encoded by St6galnac5 or St6galnac4 or St6galnac6 or St6galnac3.
- h2o + gibberellin a1(1-) => d-galactose + gibberellin a2 in the cytosol. Beta-Galactosidase, encoded by Lct or Glb1l or Glb1.
- cmp-n-acetylneuraminate + gibberellin a2 => H+ + cmp c9h12n3o8p + n-acetyl-beta-d-galactosaminyl-(1->4)-[alpha-n-acetylneuraminosyl-(2->3)]-beta-d-galactosyl-beta-d-glucosyl-(1<->1)-ceramide anion in the cytosol. Lactosylceramide Alpha-2, 3-Sialyltransferase, encoded by LOC113836690 or St3gal5.
- h2o + n-acetyl-beta-d-galactosaminyl-(1->4)-[alpha-n-acetylneuraminosyl-(2->3)]-beta-d-galactosyl-beta-d-glucosyl-(1<->1)-ceramide anion => n-acetyl-d-galactosamine + alpha-n-acetylneuraminosyl-(2->3)-beta-d-galactosyl-(1->4)-beta-d-glucosylceramide(1-); gm3 in the cytosol. Beta-N-Acetylhexosaminidase, encoded by LOC100756663 or LOC100756951 or LOC100766960 or Hexd or Hexa.
- h2o + alpha-n-acetylneuraminosyl-(2->3)-beta-d-galactosyl-(1->4)-beta-d-glucosylceramide(1-); gm3 => n-acetylneuraminate + galactosyl glucosyl ceramide in the cytosol. Exo-Alpha-Sialidase, encoded by Neu2 or Neu3 or Neu4 or Neu1.
- n-acetylneuraminate + d-galactosyl-n-acylsphingosine <=> h2o + gm4-pool in the cytosol. GapFill-R04018, encoded by Neu3 or Neu2 or Neu1 or Neu4.
- cmp-n-acetylneuraminate + galactosyl glucosyl ceramide => H+ + cmp c9h12n3o8p + alpha-n-acetylneuraminosyl-(2->3)-beta-d-galactosyl-(1->4)-beta-d-glucosylceramide(1-); gm3 in the cytosol. Lactosylceramide Alpha-2, 3-Sialyltransferase, encoded by St3gal5.
- udp-n-acetyl-d-galactosamine + alpha-n-acetylneuraminosyl-(2->3)-beta-d-galactosyl-(1->4)-beta-d-glucosylceramide(1-); gm3 => H+ + udp c9h11n2o12p2 + n-acetyl-beta-d-galactosaminyl-(1->4)-[alpha-n-acetylneuraminosyl-(2->3)]-beta-d-galactosyl-beta-d-glucosyl-(1<->1)-ceramide anion in the cytosol. (N-Acetylneuraminyl)-Galactosylglucosylceramide N-Acetylgalactosaminyltransferase, encoded by B4galnt1.
- udpgalactose + n-acetyl-beta-d-galactosaminyl-(1->4)-[alpha-n-acetylneuraminosyl-(2->3)]-beta-d-galactosyl-beta-d-glucosyl-(1<->1)-ceramide anion => H+ + udp c9h11n2o12p2 + ganglioside gm1 in the cytosol. Ganglioside Galactosyltransferase, encoded by B3galt4 or B3galt4.
- h2o + ganglioside gm1 => d-galactose + n-acetyl-beta-d-galactosaminyl-(1->4)-[alpha-n-acetylneuraminosyl-(2->3)]-beta-d-galactosyl-beta-d-glucosyl-(1<->1)-ceramide anion in the cytosol. Beta-Galactosidase, encoded by Lct or Glb1l or Glb1.
- cmp-n-acetylneuraminate + n-acetyl-beta-d-galactosaminyl-(1->4)-[alpha-n-acetylneuraminosyl-(2->3)]-beta-d-galactosyl-beta-d-glucosyl-(1<->1)-ceramide anion => H+ + cmp c9h12n3o8p + gd2 in the cytosol. Alpha-N-Acetylneuraminate Alpha-2, 8-Sialyltransferase, encoded by St8sia1.
- udpgalactose + gd2 => H+ + udp c9h11n2o12p2 + gd1b in the cytosol. Ganglioside Galactosyltransferase, encoded by B3galt4 or B3galt4.
- cmp-n-acetylneuraminate + gd1b => H+ + cmp c9h12n3o8p + gt1b in the cytosol. Beta-Galactoside Alpha-2, 3-Sialyltransferase, encoded by LOC113830741 or St3gal4 or St3gal2.
- cmp-n-acetylneuraminate + gt1b => H+ + cmp c9h12n3o8p + gq1b in the cytosol. HMR 0846, encoded by St8sia5.
- h2o + gq1b => n-acetylneuraminate + gt1b in the cytosol. Exo-Alpha-Sialidase, encoded by Neu2 or Neu3 or Neu1.
- cmp-n-acetylneuraminate + gt1b => H+ + cmp c9h12n3o8p + gq1balpha in the cytosol. HMR 0848, encoded by St6galnac6.
- cmp-n-acetylneuraminate + ganglioside gm1 => H+ + cmp c9h12n3o8p + n-acetylneuraminosyl-d-galactosyl-n-acetyl-d-galactosaminyl-(n-acetylneuraminosyl)-d-galactosyl-d-glucosylceramide dianion in the cytosol. Beta-Galactoside Alpha-2, 3-Sialyltransferase, encoded by LOC113830741 or St3gal4 or St3gal2.
- cmp-n-acetylneuraminate + alpha-n-acetylneuraminosyl-(2->3)-beta-d-galactosyl-(1->4)-beta-d-glucosylceramide(1-); gm3 => H+ + cmp c9h12n3o8p + gd3 in the cytosol. Alpha-N-Acetylneuraminate Alpha-2, 8-Sialyltransferase, encoded by St8sia1.
- udp-n-acetyl-d-glucosamine + galactosyl glucosyl ceramide => H+ + udp c9h11n2o12p2 + lactotriaosylceramide in the cytosol. Lactosylceramide 1, 3-N-Acetyl-Beta-D-Glucosaminyltransferase, encoded by B3gnt5.
- udpgalactose + lactotriaosylceramide => H+ + udp c9h11n2o12p2 + paragloboside in the cytosol. HMR 0875, encoded by B4galt1 or B4galt2 or B4galt4 or B4galt3.
- udp-n-acetyl-d-glucosamine + paragloboside => H+ + udp c9h11n2o12p2 + nlc5cer in the cytosol. N-Acetyllactosaminide Beta-1, 3-N-Acetylglucosaminyltransferase, encoded by B3gnt2 or B4gat1 or B3gnt4 or B3gnt3.
- udpgalactose + nlc5cer => H+ + udp c9h11n2o12p2 + nLc6Cer in the cytosol. HMR 0890, encoded by B4galt1 or B4galt2 or B4galt4 or B4galt3.
- gdp-l-fucose + nLc6Cer => H+ + gdp c10h12n5o11p2 + vi2fuc-nlc6 in the cytosol. HMR_0898, encoded by Fut1 or LOC113836307.
- udpgalactose + vi2fuc-nlc6 => H+ + udp c9h11n2o12p2 + (gal)4 (glc)1 (glcnac)2 (lfuc)1 (cer)1 (14) in the cytosol. Fucosylgalactoside 3-Alpha-Galactosyltransferase, encoded by Abo or Abo.
- cmp-n-acetylneuraminate + gibberellin a1(1-) => H+ + cmp c9h12n3o8p + ganglioside gm1 in the cytosol. Lactosylceramide Alpha-2, 3-Sialyltransferase, encoded by St3gal5.
- n-acylsphingosine + udpgalactose => H+ + udp c9h11n2o12p2 + d-galactosyl-n-acylsphingosine in the cytosol. RE2677, no gene assigned.
- udpgalactose + n-acylsphingosine => H+ + udp c9h11n2o12p2 + d-galactosyl-n-acylsphingosine in the Golgi apparatus. RE2677, encoded by LOC100757466.
- h2o + trihexosyl ceramide => d-galactose + galactosyl glucosyl ceramide in the cytosol. Alpha-Galactosidase, encoded by Gla.
- trihexosyl ceramide + udp-n-acetyl-d-galactosamine => H+ + udp c9h11n2o12p2 + globoside in the cytosol. Globotriaosylceramide 3-Beta-N-Acetylgalactosaminyltransferase, encoded by B3galnt1.
- h2o + globoside => n-acetyl-d-galactosamine + trihexosyl ceramide in the cytosol. Beta-N-Acetylhexosaminidase, encoded by LOC100756663 or LOC100756951 or LOC100766960 or Hexd or Hexa.
- globoside + udp-n-acetyl-d-galactosamine => H+ + udp c9h11n2o12p2 + n-acetyl-d-galactosaminyl-n-acetyl-d-galactosaminyl-1,3-d-galactosyl-1,4-d-galactosyl-1,4-d-glucosylceramide in the cytosol. Globoside Alpha-N-Acetylgalactosaminyltransferase, encoded by Gbgt1.
- h2o + n-acetyl-d-galactosaminyl-n-acetyl-d-galactosaminyl-1,3-d-galactosyl-1,4-d-galactosyl-1,4-d-glucosylceramide => n-acetyl-d-galactosamine + globoside in the cytosol. Alpha-N-Acetylgalactosaminidase, encoded by Naga.
- udp-n-acetyl-d-galactosamine + trihexosyl ceramide => H+ + udp c9h11n2o12p2 + globoside in the lysosome. Globotriaosylceramide 3-Beta-N-Acetylgalactosaminyltransferase, encoded by B3galnt1.
- h2o + globoside => n-acetyl-d-galactosamine + trihexosyl ceramide in the lysosome. Beta-N-Acetylhexosaminidase, encoded by LOC100756663 or LOC100756951 or LOC100766960 or Hexd or Hexa.
- gm2a + n-acetyl-beta-d-galactosaminyl-(1->4)-[alpha-n-acetylneuraminosyl-(2->3)]-beta-d-galactosyl-beta-d-glucosyl-(1<->1)-ceramide anion => gm2a:gm2-ganglioside in the lysosome. HMR 0835, encoded by Gm2a.
- h2o + gm2a:gm2-ganglioside => gm2a + n-acetyl-d-galactosamine + alpha-n-acetylneuraminosyl-(2->3)-beta-d-galactosyl-(1->4)-beta-d-glucosylceramide(1-); gm3 in the lysosome. Beta-N-Acetylhexosaminidase, encoded by LOC100756663 or LOC100756951 or LOC100766960 or Hexd or Hexa.

Genes: Large1, Large2, Sar1b, Sar1a, Sec13, Sec31a, Sec31b, Sec23a, Sec23b, Sec24c, Sec24a, Sec24b, Sec24d, LOC113837384, Fktn, B3gnt2, B3gnt4, B3gnt3, Rxylt1, Neu3, Neu2, Neu1, Neu4, Gal3st1, Galc, Gla, B3galnt1, LOC100756663, LOC100756951, LOC100766960, Hexd, Hexa, Gbgt1, Naga, LOC113830741, St3gal4, St3gal2, Lct, Glb1l, Glb1, St3gal5, St6galnac5, St6galnac4, St6galnac6, St6galnac3, B4galnt1, B3galt4, Gm2a, St8sia1, St8sia5, LOC113836690, B3gnt5, B4galt1, B4galt2, B4galt4, B4galt3, B4gat1, Fut1, LOC113836307, Abo, LOC100757466

Subsystem: GLYCOSPHINGOLIPID METABOLISM